One subsystem of Geobacter metallireducens GS-15 (cnapy-org/metabolic-pathway-maps), a genome-scale metabolic model of Geobacter metallireducens GS-15: 65 reactions and 2 genes.

1. 2-oxobutanoate transport via diffusion (extracellular to periplasm)
   2-Oxobutanoate [extracellular space] <=> 2-Oxobutanoate [periplasm]
   Genes: Gmet_1832 or Gmet_2727

2. 3-methylbutanoic acid transport via diffusion (extracellular to periplasm)
   3-Methylbutanoic acid [extracellular space] <=> 3-Methylbutanoic acid [periplasm]
   Genes: Gmet_1832 or Gmet_2727

3. 4-hydroxybenzaldehyde transport via diffusion (extracellular to periplasm)
   4-Hydroxybenzaldehyde [extracellular space] <=> 4-Hydroxybenzaldehyde [periplasm]
   Genes: Gmet_1832 or Gmet_2727

4. 4-Hydroxybenzoate transport (extracellular)
   4-Hydroxybenzoate [extracellular space] <=> 4-Hydroxybenzoate [periplasm]
   Genes: Gmet_1832 or Gmet_2727

5. Acetate transport via diffusion (extracellular to periplasm)
   Acetate [extracellular space] <=> Acetate [periplasm]
   Genes: Gmet_1832 or Gmet_2727

6. Arsenate transporter (extracellular to periplasm)
   Arsenate [extracellular space] <=> Arsenate [periplasm]
   Genes: Gmet_1832 or Gmet_2727

7. Butanol transport via diffusion (extracellular to periplasm)
   Butanol [extracellular space] <=> Butanol [periplasm]
   Genes: Gmet_1832 or Gmet_2727

8. Butanesulfonate transport via diffusion (extracellular to periplasm)
   Butanesulfonate [extracellular space] <=> Butanesulfonate [periplasm]
   Genes: Gmet_1832 or Gmet_2727

9. Butyrate transport via diffusion (extracellular to periplasm)
   Butyrate (n-C4:0) [extracellular space] <=> Butyrate (n-C4:0) [periplasm]
   Genes: Gmet_1832 or Gmet_2727

10. Benzyl alcohol transport via diffusion (extraorganism to periplasm)
   Benzyl alcohol [periplasm] <=> Benzyl alcohol [extracellular space]
   Genes: Gmet_1832 or Gmet_2727

11. Benzaldehyde transport via diffusion (Extra-organism to periplasm)
   Benzaldehyde [periplasm] <=> Benzaldehyde [extracellular space]
   Genes: Gmet_1832 or Gmet_2727

12. Benzoate transport via diffusion (extracellular to periplasm)
   Benzoate [extracellular space] <=> Benzoate [periplasm]
   Genes: Gmet_1832 or Gmet_2727

13. Calcium (Ca+2) transport via diffusion (extracellular to periplasm), EC 3.6.3.8
   Calcium [extracellular space] <=> Calcium [periplasm]
   Genes: Gmet_1832 or Gmet_2727

14. Cadmium (Cd+2) transport via diffusion (extracellular to periplasm)
   Cadmium [extracellular space] <=> Cadmium [periplasm]
   Genes: Gmet_1832 or Gmet_2727

15. Chloride (Cl-1) transport via diffusion (extracellular to periplasm)
   Chloride [extracellular space] <=> Chloride [periplasm]
   Genes: Gmet_1832 or Gmet_2727

16. CO2 transport via diffusion (extracellular to periplasm)
   CO2 [extracellular space] <=> CO2 [periplasm]
   Genes: Gmet_1832 or Gmet_2727

17. Cobalt (Co+2) transport via diffusion (extracellular to periplasm)
   Co2+ [extracellular space] <=> Co2+ [periplasm]
   Genes: Gmet_1832 or Gmet_2727

18. Cromate transport via diffusion (extracellular to periplasm)
   Chromate [extracellular space] <=> Chromate [periplasm]
   Genes: Gmet_1832 or Gmet_2727

19. Copper (Cu+2) transport via diffusion (extracellular to periplasm)
   Cu2+ [extracellular space] <=> Cu2+ [periplasm]
   Genes: Gmet_1832 or Gmet_2727

20. Copper (Cu+1) transport via diffusion (extracellular to periplasm)
   Cu+ [extracellular space] <=> Cu+ [periplasm]
   Genes: Gmet_1832 or Gmet_2727

21. Ethanesulfonate transport via diffusion (extracellular to periplasm)
   Ethanesulfonate [extracellular space] <=> Ethanesulfonate [periplasm]
   Genes: Gmet_1832 or Gmet_2727

22. Ethanol transport via diffusion (extracellular to periplasm)
   Ethanol [extracellular space] <=> Ethanol [periplasm]
   Genes: Gmet_1832 or Gmet_2727

23. Iron (II) transport via diffusion (extracellular to periplasm)
   Fe2+ [extracellular space] <=> Fe2+ [periplasm]
   Genes: Gmet_1832 or Gmet_2727

24. Iron (III) transport via diffusion (extracellular to periplasm)
   Fe3+ [extracellular space] <=> Fe3+ [periplasm]
   Genes: Gmet_1832 or Gmet_2727

25. Formate transport via diffusion (extracellular to periplasm)
   Formate [extracellular space] <=> Formate [periplasm]
   Genes: Gmet_1832 or Gmet_2727

26. D-galacturonate transport via diffusion (extracellular to periplasm)
   D-Galacturonate [extracellular space] <=> D-Galacturonate [periplasm]
   Genes: Gmet_1832 or Gmet_2727

27. D-glucuronat transport via diffusion (extracellular to periplasm)
   D-Glucuronate [extracellular space] <=> D-Glucuronate [periplasm]
   Genes: Gmet_1832 or Gmet_2727

28. Guanine transport via diffusion (extracellular to periplasm)
   Guanine [extracellular space] <=> Guanine [periplasm]
   Genes: Gmet_1832 or Gmet_2727

29. H2O transport via diffusion (extracellular to periplasm)
   H2O [extracellular space] <=> H2O [periplasm]
   Genes: Gmet_1832 or Gmet_2727

30. Hydrogen transport via diffusion (extracellular to periplasm)
   H2 [extracellular space] <=> H2 [periplasm]
   Genes: Gmet_1832 or Gmet_2727

31. Hypoxanthine transport via diffusion (extracellular to periplasm)
   Hypoxanthine [extracellular space] <=> Hypoxanthine [periplasm]
   Genes: Gmet_1832 or Gmet_2727

32. Proton transport via diffusion (extracellular to periplasm)
   H+ [extracellular space] <=> H+ [periplasm]
   Genes: Gmet_1832 or Gmet_2727

33. Isobutyrate transport via diffusion (extracellular to periplasm)
   Isobutyrate [extracellular space] <=> Isobutyrate [periplasm]
   Genes: Gmet_1832 or Gmet_2727

34. L-isoleucine transport via diffusion (extracellular to periplasm)
   L-Isoleucine [extracellular space] <=> L-Isoleucine [periplasm]
   Genes: Gmet_1832 or Gmet_2727

35. Isethionate transport via diffusion (extracellular to periplasm)
   Isethionic acid [extracellular space] <=> Isethionic acid [periplasm]
   Genes: Gmet_1832 or Gmet_2727

36. Potassium transport via diffusion (extracellular to periplasm)
   Potassium [extracellular space] <=> Potassium [periplasm]
   Genes: Gmet_1832 or Gmet_2727

37. L-cysteate transport via ABC system (extracellular to periplasm)
   L-Cysteate [extracellular space] <=> L-Cysteate [periplasm]
   Genes: Gmet_1832 or Gmet_2727

38. L-leucine transport via diffusion (extracellular to periplasm)
   L-Leucine [extracellular space] <=> L-Leucine [periplasm]
   Genes: Gmet_1832 or Gmet_2727

39. L-lysine transport via diffusion (extracellular to periplasm)
   L-Lysine [extracellular space] <=> L-Lysine [periplasm]
   Genes: Gmet_1832 or Gmet_2727

40. Methanol transport via diffusion (extracellular to periplasm)
   Methanol [extracellular space] <=> Methanol [periplasm]
   Genes: Gmet_1832 or Gmet_2727

41. Magnesium (Mg+2) transport via diffusion (extracellular to periplasm)
   Magnesium [extracellular space] <=> Magnesium [periplasm]
   Genes: Gmet_1832 or Gmet_2727

42. Manganese (Mn+2) transport via diffusion (extracellular to periplasm)
   Mn2+ [extracellular space] <=> Mn2+ [periplasm]
   Genes: Gmet_1832 or Gmet_2727

43. Molybdate transport via diffusion (extracellular to periplasm)
   Molybdate [extracellular space] <=> Molybdate [periplasm]
   Genes: Gmet_1832 or Gmet_2727

44. Methanesulfonate transport via diffusion (extracellular to periplasm)
   Methanesulfonate [extracellular space] <=> Methanesulfonate [periplasm]
   Genes: Gmet_1832 or Gmet_2727

45. Nitrogen exchange, diffusion (extra-organism to periplasm)
   Nitrogen [extracellular space] <=> Nitrogen [periplasm]
   Genes: Gmet_1832 or Gmet_2727

46. Sodium transport via diffusion (extracellular to periplasm)
   Sodium [extracellular space] <=> Sodium [periplasm]
   Genes: Gmet_1832 or Gmet_2727

47. Ammonia transport via diffusion (extracellular to periplasm)
   Ammonium [extracellular space] <=> Ammonium [periplasm]
   Genes: Gmet_1832 or Gmet_2727

48. Nickel transport via diffusion (extracellular to periplasm)
   Nickel [extracellular space] <=> Nickel [periplasm]
   Genes: Gmet_1832 or Gmet_2727

49. Nitrite transport via diffusion (extracellular to periplasm)
   Nitrite [extracellular space] <=> Nitrite [periplasm]
   Genes: Gmet_1832 or Gmet_2727

50. Nitrate transport via diffusion (extracellular to periplasm)
   Nitrate [extracellular space] <=> Nitrate [periplasm]
   Genes: Gmet_1832 or Gmet_2727

51. Oxalate:Formate antiporter (extracellular to periplasm)
   Oxalate [extracellular space] <=> Oxalate [periplasm]
   Genes: Gmet_1832 or Gmet_2727

52. Phosphate transport via diffusion (extracellular to periplasm)
   Phosphate [extracellular space] <=> Phosphate [periplasm]
   Genes: Gmet_1832 or Gmet_2727

53. Propionate transport via diffusion
   Propionate (n-C3:0) [extracellular space] <=> Propionate (n-C3:0) [periplasm]
   Genes: Gmet_1832 or Gmet_2727

54. Propanol transport via diffusion (extracellular to periplasm)
   1-Propanol [extracellular space] <=> 1-Propanol [periplasm]
   Genes: Gmet_1832 or Gmet_2727

55. Pentanoate transport via diffusion (extracellular to periplasm)
   Pentanoate [extracellular space] <=> Pentanoate [periplasm]
   Genes: Gmet_1832 or Gmet_2727

56. Pyruvate transport via diffusion (extracellular to periplasm)
   Pyruvate [extracellular space] <=> Pyruvate [periplasm]
   Genes: Gmet_1832 or Gmet_2727

57. Sulfite transport via diffusion (extracellular to periplasm)
   Sulfite [extracellular space] <=> Sulfite [periplasm]
   Genes: Gmet_1832 or Gmet_2727

58. Sulfate transport via diffusion (extracellular to periplasm)
   Sulfate [extracellular space] <=> Sulfate [periplasm]
   Genes: Gmet_1832 or Gmet_2727

59. Sulfoaceate transport via diffusion (extracellular to periplasm)
   Sulfoacetate [extracellular space] <=> Sulfoacetate [periplasm]
   Genes: Gmet_1832 or Gmet_2727

60. Taurine transport via diffusion (extracellular to periplasm)
   Taurine [extracellular space] <=> Taurine [periplasm]
   Genes: Gmet_1832 or Gmet_2727

61. Toluene  outer membrane porin transport
   Toluene [extracellular space] <=> Toluene [periplasm]
   Genes: Gmet_1832 or Gmet_2727

62. Thiosulfate transport via diffusion (extracellular to periplasm)
   Thiosulfate [extracellular space] <=> Thiosulfate [periplasm]
   Genes: Gmet_1832 or Gmet_2727

63. Tungstate transport via diffusion (extracellular to periplasm)
   Tungstate [extracellular space] <=> Tungstate [periplasm]
   Genes: Gmet_1832 or Gmet_2727

64. L-valine transport via diffusion (extracellular to periplasm)
   L-Valine [extracellular space] <=> L-Valine [periplasm]
   Genes: Gmet_1832 or Gmet_2727

65. Zinc (Zn+2) transport via diffusion (extracellular to periplasm)
   Zinc [extracellular space] <=> Zinc [periplasm]
   Genes: Gmet_1832 or Gmet_2727

Subsystem: Transport, Outer Membrane